One subsystem of Path2Models BMID000000141380, a genome-scale metabolic model of Granulicella tundricola MP5ACTX9: 2 reactions and 3 genes.
The model assigns no subsystems; reactions are grouped by the KEGG pathway of their KEGG reaction, so a group may be only a fragment of its pathway. Arrows are two-way because the pipeline did not curate directions.

1. Penicillin amidohydrolase, EC 3.5.1.11
   H2O + penicillin <-> 6-aminopenicillanic acid zwitterion + fatty acid anion  (intracellular)
   Genes: AciX9_1090

2. Penicillin hydrolase, EC 3.5.2.6
   H2O + penicillin <-> penicilloic acid  (intracellular)
   Genes: AciX9_0053 or AciX9_4191

Subsystem: Penicillin and cephalosporin biosynthesis